One subsystem of Methylocella (SergioBordel/ModelsMethanotrophs), a genome-scale metabolic model of an organism or community that the file does not name: 9 reactions and 5 genes.
The model file names no subsystems; reactions are grouped by the subsystem or pathway that their identifiers have in BiGG, VMH, KEGG or MetaCyc, so a group may be only a fragment of its pathway.

1. rxn04723, EC 1.2.1.-
   H2O + NAD + 3-Methylsalicylaldehyde <-> NADH + 2 H+ + 3-Methylsalicylate  (cytosol_0)
   Genes: 6666666_._455589_._peg_._4056

2. 2 naphthylmethanol NAD plus oxidoreductase, EC 1.1.1.1
   NAD + (2-Naphthyl)methanol <-> NADH + H+ + 2-Naphthaldehyde  (cytosol_0)
   Genes: 6666666_._455589_._peg_._2832 or 6666666_._455589_._peg_._2309 or 6666666_._455589_._peg_._2119 or 6666666_._455589_._peg_._3473

3. rxn04737, EC 1.2.1.-
   H2O + NAD + 2-Naphthaldehyde <-> NADH + 2 H+ + 2-Naphthoic acid  (cytosol_0)
   Genes: 6666666_._455589_._peg_._4056

4. salicylaldehyde:NAD+ oxidoreductase, EC 1.2.1.-, 1.2.1.65
   H2O + NAD + Salicylaldehyde <-> NADH + 2 H+ + SALC  (cytosol_0)
   Genes: 6666666_._455589_._peg_._4056

5. salicylate NADH oxygen oxidoreductase 1 hydroxylating decarboxylating, EC 1.14.13.1
   NADH + O2 + 2 H+ + m-Cresotic acid -> H2O + NAD + CO2 + 4-Methylcatechol  (cytosol_0)

6. 1 hydroxymethylnaphthalene NAD plus oxidoreductase, EC 1.1.1.1
   NAD + 1-Naphthalenemethanol <-> NADH + H+ + 1-Naphthaldehyde  (cytosol_0)
   Genes: 6666666_._455589_._peg_._3473 or 6666666_._455589_._peg_._2309 or 6666666_._455589_._peg_._2119 or 6666666_._455589_._peg_._2832

7. rxn04727, EC 1.2.1.-
   H2O + NAD + 1-Naphthaldehyde <-> NADH + 2 H+ + 1-Naphthoic acid  (cytosol_0)
   Genes: 6666666_._455589_._peg_._4056

8. rxn04744, EC 1.2.1.-
   H2O + NAD + 4-Hydroxymethylsalicylaldehyde <-> NADH + 2 H+ + 4-Hydroxymethylsalicylate  (cytosol_0)
   Genes: 6666666_._455589_._peg_._4056

9. rxn04713, EC 2.8.3.-
   Succinyl-CoA + Naphthyl-2-methyl-succinic acid <-> Succinate + Naphthyl-2-methyl-succinyl-CoA  (cytosol_0)

Subsystem: Naphthalene degradation